L-histidine biosynthesis in an organism or community that the file does not name
Subsystem of GCA_003697165.2 (dienerlab/2026_strain_course), a genome-scale metabolic model of an organism or community that the file does not name. It holds 11 reactions and 13 genes.

reaction | equation | compartment | EC | gene rule | PMID
rxn00789_c0: 1-(5-phospho-D-ribosyl)-ATP:diphosphate phospho-alpha-D-ribosyl-transferase | ATP + PRPP => PPi + H+ + Phosphoribosyl-ATP | cytosol | 2.4.2.17 | CP033092_2_1859 or CP033092_2_1861 | -
rxn02834_c0: Phosphoribosyl-ATP pyrophosphohydrolase | H2O + Phosphoribosyl-ATP => PPi + 2 H+ + Phosphoribosyl-AMP | cytosol | 3.6.1.31 | CP033092_2_1854 | -
rxn02835_c0: 1-(5-phospho-D-ribosyl)-AMP 1,6-hydrolase | H2O + Phosphoribosyl-AMP <=> phosphoribosylformiminoaicar-phosphate | cytosol | 3.5.4.19 | CP033092_2_1854 | -
rxn03175_c0: N-(5'-Phospho-D-ribosylformimino)-5-amino-1- (5''-phospho-D-ribosyl)-4-imidazolecarboxamide ketol-isomerase | H+ + phosphoribosylformiminoaicar-phosphate <=> phosphoribulosylformimino-AICAR-phosphate | cytosol | 5.3.1.16 | CP033092_2_1076 or CP033092_2_1856 or CP033092_2_3494 | -
rxn03135_c0: Imidazole-glycerol-3-phosphate synthase | 2 H+ + L-Glutamate + D-erythro-imidazol-glycerol-phosphate + AICAR <=> L-Glutamine + phosphoribulosylformimino-AICAR-phosphate | cytosol | 4.3.2.10 | CP033092_2_1855 and CP033092_2_1857 | -
rxn02160_c0: L-Histidinol-phosphate phosphohydrolase | H2O + L-histidinol-phosphate => Phosphate + L-Histidinol | cytosol | 3.1.3.15 | CP033092_2_1074 or CP033092_2_1858 or CP033092_2_3416 or CP033092_2_63 | -
rxn00859_c0: L-Histidinol:NAD+ oxidoreductase | H2O + 2 NAD + L-Histidinol => 3 H+ + 2 NADH + L-Histidine | cytosol | 1.1.1.23 | CP033092_2_1860 | -
rxn02159_c0: L-Histidinol:NAD+ oxidoreductase | NAD + L-Histidinol <=> H+ + NADH + L-Histidinal | cytosol | 1.1.1.23 | CP033092_2_1860 | -
rxn00863_c0: L-Histidinal:NAD+ oxidoreductase | H2O + NAD + L-Histidinal => 2 H+ + NADH + L-Histidine | cytosol | 1.1.1.23 | CP033092_2_1860 | -
rxn02320_c0: 5-Amino-2-oxopentanoate:2-oxoglutarate aminotransferase | 2-Oxoglutarate + L-histidinol-phosphate <=> L-Glutamate + imidazole acetol-phosphate | cytosol | 2.6.1.9 | CP033092_2_1859 | -
rxn02473_c0: D-erythro-1-(Imidazol-4-yl)glycerol 3-phosphate hydro-lyase | D-erythro-imidazol-glycerol-phosphate => H2O + imidazole acetol-phosphate | cytosol | 4.2.1.19 | CP033092_2_1858 | -